EMBL GEMs Streptococcus mutans UA159: genome-scale metabolic model of Streptococcus mutans UA159
Built automatically with CarveMe from the RefSeq genome (Machado et al. 2018, PMID 30192979).

The model has 1043 reactions, 798 metabolites and 484 genes. Metabolites by compartment: cytosol 620, extracellular space 122, periplasm 56.
The model file names no subsystems; reactions are grouped by the subsystem or pathway that their identifiers have in BiGG, VMH, KEGG or MetaCyc, so a group may be only a fragment of its pathway.

Subsystems (reactions, genes):
- Exchange and demand reactions: 122, 0
- Cell Envelope Biosynthesis: 97, 32
- Nucleotide Salvage Pathway: 69, 36
- Transport: 68, 78
- Cofactor and Prosthetic Group Biosynthesis: 65, 47
- Alternate Carbon Metabolism: 60, 50
- Glycerophospholipid metabolism: 49, 9
- Transport, Inner Membrane: 36, 12
- Lipopolysaccharide Biosynthesis / Recycling: 35, 4
- Transport, extracellular: 30, 11
- Inorganic Ion Transport and Metabolism: 25, 8
- Purine and Pyrimidine Biosynthesis: 22, 21
- Glycolysis / Gluconeogenesis: 20, 27
- Transport, Outer Membrane Porin: 19, 1
- Tyrosine, Tryptophan, and Phenylalanine Metabolism: 19, 22
- Methionine Metabolism: 17, 10
- Arginine and proline metabolism: 15, 16
- Valine, leucine, and isoleucine metabolism: 14, 10
- Threonine and Lysine Metabolism: 13, 13
- Membrane Lipid Metabolism: 12, 9
- Reactions with no subsystem: 12, 8
- Amino acids and related molecules: 11, 9
- Membrane Metabolism: 10, 2
- Histidine metabolism: 10, 11
- Cysteine Metabolism: 9, 7
- Folate Metabolism: 9, 8
- Glycine and Serine Metabolism: 9, 9
- Pyruvate metabolism: 8, 9
- Transport, Outer Membrane: 7, 1
- Citric Acid Cycle: 7, 8
- Methylglyoxal Metabolism: 7, 5
- Alanine and Aspartate Metabolism: 6, 8
- Carbohydrates and related molecules: 6, 3
- Sterol Biosynthesis: 6, 3
- Pentose phosphate pathway: 6, 4
- Nucleotides and nucleic acids: 6, 2
- Aromatic Compounds Degradation, B Ketoadipate pathway: 5, 2
- Butanoate metabolism: 5, 3
- Pyrimidine metabolism: 5, 3
- Galactose metabolism: 4, 5
- Aromatic Compound degradation: 4, 1
- Fatty acid activation: 4, 1
- Glutamate metabolism: 4, 4
- Anaplerotic Reactions: 4, 5
- Nucleotide Metabolism: 3, 3
- ATP-driven transport: 3, 9
- Oxidative Phosphorylation: 3, 5
- Folate biosynthesis: 3, 2
- NAD Metabolism: 3, 4
- PHAs Metabolism: 2, 1
- Fatty Acid Degradation: 2, 1
- Nucleotides: 2, 1
- TCA cycle: 2, 2
- Glycine, serine and threonine metabolism: 2, 0
- Other Amino Acid Metabolism: 2, 2
- Polyprenyl Metabolism: 2, 1
- Energy Metabolism: 2, 0
- Fatty Acid Metabolism: 2, 0
- Fructose and mannose metabolism: 2, 2
- Glyoxylate and dicarboxylate metabolism: 2, 1
- Biomass and maintenance functions: 2, 3
- Amino Acid Metabolism: 2, 2
- Gluconeogenesis: 2, 1
- Glycine, serine, alanine, and threonine metabolism: 2, 1
- Carbohydrate Metabolism: 1, 1
- Alternate Carbon, Butanediol Metabolism: 1, 4
- Pyruvate Met: 1, 1
- Purine metabolism (De novo): 1, 2
- Redox Metabolism: 1, 1
- Phenylalanine, tyrosine and tryptophan biosynthesis: 1, 2
- Sulfur metabolism: 1, 0
- Alternate Carbon and Nitrogen source, Amines and Polyamines Metabolism: 1, 0
- Nitrogen metabolism: 1, 1
- Methane metabolism: 1, 0
- Glycerolipid metabolism: 1, 0
- Glyoxylate Metabolism: 1, 1
- Calvin cycle/Pentose phosphate pathway: 1, 1
- Starch and sucrose metabolism: 1, 2
- Nicotinate and nicotinamide metabolism: 1, 1
- Nitrite metabolism: 1, 1
- Photorespiration/Glyoxylate Degredation: 1, 1
- Propanoate metabolism: 1, 0
- Starch metabolism: 1, 1
- Pyridoxine Metabolism: 1, 0
- Raffinose Metabolism: 1, 2
- Pentose and glucuronate interconversions: 1, 0
- Oxidoreduction of electron transfer metabolites: 1, 1
- Lipopolysaccharide biosynthesis: 1, 1
- Cofactor and Prosthetic Group Metabolism: 1, 2
- Tryptophan metabolism: 1, 1
- Aminosugar metabolism: 1, 1

Biomass reaction Biomass reaction: 0.000215957 10-Formyltetrahydrofolate + 0.497466 L-Alanine + 0.000215957 S-Adenosyl-L-methionine + 0.286451 L-Arginine + 0.233442 L-Asparagine + 0.233442 L-Aspartate + 52.4155 ATP + 0.00504062 Calcium + 0.00504062 Chloride + 0.000557809 Coenzyme A + 9.68419e-05 Co2+ + 0.129292 CTP + 0.000686609 Cu2+ + 0.0886878 L-Cysteine + 0.0253397 DATP + 0.0261638 DCTP + 0.0261638 DGTP + 0.0253397 DTTP + 0.000215957 Flavin adenine dinucleotide oxidized + 0.00650293 Fe2+ + 0.00756142 Fe3+ + 0.254849 L-Glutamine + 0.254849 L-Glutamate + 0.59329 Glycine + 0.208303 GTP + 47.0666 H2O + 0.0917461 L-Histidine + 0.281354 L-Isoleucine + 0.189029 Potassium + 0.436303 L-Leucine + 0.332324 L-Lysine + 0.148832 L-Methionine + 0.00840103 Magnesium + 0.000215957 5,10-Methylenetetrahydrofolate + 0.000669178 Mn2+ + 9.68419e-05 Menaquinol 8 + 0.00177318 Nicotinamide adenine dinucleotide + 0.000432883 Nicotinamide adenine dinucleotide phosphate + 0.179414 L-Phenylalanine + 0.214074 L-Proline + 0.000215957 Pyridoxal 5'-phosphate + 0.000215957 Riboflavin + 0.208977 L-Serine + 0.004201 Sulfate + 0.000215957 5,6,7,8-Tetrahydrofolate + 0.000215957 Thiamine diphosphate + 0.245675 L-Threonine + 0.0550478 L-Tryptophan + 0.133541 L-Tyrosine + 0.0968419 Undecaprenyl-diphospho-N-acetylmuramoyl-(N-acetylglucosamine)-L-ala-D-glu-meso-2,6-diaminopimeloyl-D-ala-D-ala + 0.139553 UTP + 0.409798 L-Valine + 0.000330231 Zinc => 52.2462 ADP + 52.2462 H+ + 52.242 Phosphate + 0.749462 Diphosphate